Glycine, serine and threonine metabolism in Vibrio fluvialis
Subsystem of KBase model GCF_001558415.1, a genome-scale metabolic model of Vibrio fluvialis. It holds 27 reactions and 38 genes.
The model file names no subsystems; reactions are grouped by the subsystem or pathway that their identifiers have in BiGG, VMH, KEGG or MetaCyc, so a group may be only a fragment of its pathway.

1. ATP:L-aspartate 4-phosphotransferase (rxn00337_c0), EC 2.7.2.4
   ATP + L-Aspartate <-> ADP + 4-Phospho-L-aspartate  (cytosol)
   Genes: AL536_RS17680 and AL536_RS18105 and AL536_RS21570 and AL536_RS18840

2. L-Aspartate-4-semialdehyde:NADP+ oxidoreductase (phosphorylating) (rxn01643_c0), EC 1.2.1.11
   NADPH + H+ + 4-Phospho-L-aspartate -> NADP + Phosphate + L-Aspartate4-semialdehyde  (cytosol)
   Genes: AL536_RS10405 and AL536_RS09940

3. L-Homoserine:NAD+ oxidoreductase (rxn01301_c0), EC 1.1.1.3
   NAD + L-Homoserine <-> NADH + H+ + L-Aspartate4-semialdehyde  (cytosol)
   Genes: AL536_RS21570 and AL536_RS17680

4. L-Homoserine:NADP+ oxidoreductase (rxn01302_c0), EC 1.1.1.3
   NADP + L-Homoserine <-> NADPH + H+ + L-Aspartate4-semialdehyde  (cytosol)
   Genes: AL536_RS17680 and AL536_RS21570

5. ATP:(R)-glycerate 3-phosphotransferase (rxn01102_c0), EC 2.7.1.31
   ATP + Glycerate <-> ADP + H+ + 3-Phosphoglycerate  (cytosol)
   Genes: AL536_RS06565 and AL536_RS05880

6. 3-Phospho-D-glycerate:NAD+ 2-oxidoreductase (rxn01101_c0), EC 1.1.1.95
   NAD + 3-Phosphoglycerate <-> NADH + H+ + 3-Phosphonooxypyruvate  (cytosol)
   Genes: AL536_RS04380 and AL536_RS07890 and AL536_RS19515 and AL536_RS05895

7. 3-Phosphoserine:2-oxoglutarate aminotransferase (rxn02914_c0), EC 2.6.1.52
   2-Oxoglutarate + phosphoserine <-> L-Glutamate + 3-Phosphonooxypyruvate  (cytosol)
   Genes: AL536_RS14975

8. D-Glycerate:NADP+ 2-oxidoreductase (rxn01013_c0), EC 1.1.1.79, 1.1.1.81
   NADP + Glycerate <-> NADPH + H+ + Hydroxypyruvate  (cytosol)
   Genes: AL536_RS07715

9. L-Serine:pyruvate aminotransferase (rxn00422_c0), EC 2.6.1.51
   Pyruvate + L-Serine <-> L-Alanine + Hydroxypyruvate  (cytosol)
   Genes: AL536_RS18835 and AL536_RS03530

10. D-Glycerate:NAD+ 2-oxidoreductase (rxn01011_c0), EC 1.1.1.26, 1.1.1.29, 1.1.1.81
   NAD + Glycerate <-> NADH + H+ + Hydroxypyruvate  (cytosol)
   Genes: AL536_RS07715

11. ATP:L-homoserine O-phosphotransferase (rxn01300_c0), EC 2.7.1.39
   ATP + L-Homoserine <-> ADP + H+ + O-Phospho-L-homoserine  (cytosol)
   Genes: AL536_RS14025 and AL536_RS17675

12. O-phospho-L-homoserine phosphate-lyase (adding water;L-threonine-forming) (rxn01069_c0), EC 4.2.3.1, 4.2.99.2
   H2O + O-Phospho-L-homoserine -> Phosphate + L-Threonine  (cytosol)
   Genes: AL536_RS17670

13. L-threonine ammonia-lyase (2-oxobutanoate-forming) (rxn00737_c0), EC 4.3.1.19
   L-Threonine -> NH3 + 2-Oxobutyrate  (cytosol)
   Genes: AL536_RS20190

14. L-Threonine:NAD+ oxidoreductase (rxn01068_c0), EC 1.1.1.103
   NAD + L-Threonine <-> NADH + H+ + L-2-Amino-acetoacetate  (cytosol)
   Genes: AL536_RS05750

15. Acetyl-CoA:glycine C-acetyltransferase (rxn00274_c0), EC 2.3.1.29
   Acetyl-CoA + Glycine <-> CoA + L-2-Amino-acetoacetate  (cytosol)
   Genes: AL536_RS05755

16. L-threonine acetaldehyde-lyase (glycine-forming) (rxn00541_c0), EC 4.1.2.5
   L-Threonine <-> Glycine + Acetaldehyde  (cytosol)
   Genes: AL536_RS02010 and AL536_RS00610

17. 5,10-Methylenetetrahydrofolate:glycine hydroxymethyltransferase (rxn00692_c0), EC 2.1.2.1
   H2O + Glycine + 5-10-Methylenetetrahydrofolate <-> L-Serine + Tetrahydrofolate  (cytosol)
   Genes: AL536_RS01850 and AL536_RS16475

18. L-serine ammonia-lyase (rxn00165_c0), EC 4.2.1.13, 4.3.1.17, 4.3.1.19
   L-Serine -> NH3 + Pyruvate  (cytosol)
   Genes: AL536_RS15580 and AL536_RS12895

19. L-serine hydro-lyase [adding 1-C-(indol-3-yl)glycerol 3-phosphate; L-tryptophan and glyceraldehyde-3-phosphate-forming] (rxn01964_c0), EC 4.2.1.20
   L-Serine + Indoleglycerol phosphate -> H2O + L-Tryptophan + Glyceraldehyde3-phosphate  (cytosol)
   Genes: AL536_RS14825 and AL536_RS14820

20. S-aminomethyldihydrolipoylprotein:(6S)-tetrahydrofolate aminomethyltransferase (ammonia-forming) (rxn06600_c0), EC 2.1.2.10
   Tetrahydrofolate + S-Aminomethyldihydrolipoylprotein -> NH3 + 5-10-Methylenetetrahydrofolate + Dihydrolipolprotein  (cytosol)
   Genes: AL536_RS01860 and AL536_RS01845

21. dihydrolipoylprotein:NAD+ oxidoreductase (rxn06493_c0), EC 1.8.1.4
   NAD + Dihydrolipolprotein <-> NADH + H+ + Lipoylprotein  (cytosol)
   Genes: (AL536_RS01845 and AL536_RS01840) or AL536_RS01845

22. glycine:lipoylprotein oxidoreductase (decarboxylating and acceptor-aminomethylating) (rxn06377_c0), EC 1.4.4.2
   Glycine + H+ + Lipoylprotein -> CO2 + S-Aminomethyldihydrolipoylprotein  (cytosol)
   Genes: AL536_RS01840

23. O-phospho-L-serine phosphohydrolase (rxn00420_c0), EC 3.1.3.3
   H2O + phosphoserine -> Phosphate + L-Serine  (cytosol)
   Genes: AL536_RS06845 and AL536_RS17575

24. D-serine ammonia-lyase (rxn00166_c0), EC 4.3.1.18
   D-Serine -> NH3 + Pyruvate  (cytosol)
   Genes: AL536_RS00725

25. choline dehydrogenase (rxn10770_c0), EC 1.1.1.1
   NAD + Choline <-> NADH + H+ + Betaine aldehyde  (cytosol)
   Genes: AL536_RS20520

26. p-cumic alcohol:NAD+ oxidoreductase (rxn01867_c0), EC 1.2.1.8
   H2O + NAD + Betaine aldehyde -> NADH + 2 H+ + BET  (cytosol)
   Genes: AL536_RS20525

27. p-Cumic alcohol:NADP+ oxidoreductase (rxn01868_c0), EC 1.2.1.8
   H2O + NADP + Betaine aldehyde -> NADPH + 2 H+ + BET  (cytosol)
   Genes: AL536_RS20525

Genes: AL536_RS20525, AL536_RS15580, AL536_RS12895, AL536_RS01845, AL536_RS01840, AL536_RS17680, AL536_RS18105, AL536_RS21570, AL536_RS18840, AL536_RS06565, AL536_RS05880, AL536_RS01850, AL536_RS16475, AL536_RS10405, AL536_RS09940, AL536_RS20190, AL536_RS07715, AL536_RS18835, AL536_RS03530, AL536_RS14025, AL536_RS17675, AL536_RS06845, AL536_RS17575, AL536_RS17670, AL536_RS04380, AL536_RS07890, AL536_RS19515, AL536_RS05895, AL536_RS01860, AL536_RS05750, AL536_RS00725, AL536_RS02010, AL536_RS00610, AL536_RS20520, AL536_RS14825, AL536_RS14820, AL536_RS05755, AL536_RS14975